One subsystem of Zm_model_april_27_anaerobic_GF_2026 (nnguyen3/Zmobilis-OptKnock), a genome-scale metabolic model of Zymomonas mobilis subsp. mobilis ZM4 = ATCC 31821: 91 reactions and 11 genes.

1. 3-(3-hydroxyphenyl)propionate transport via diffusion (extracellular to periplasm)
   3-(3-hydroxy-phenyl)propionate [extracellular space] ⇌ 3-(3-hydroxy-phenyl)propionate [periplasm]

2. Acetate transport via diffusion (extracellular to periplasm)
   Acetate [periplasm] → Acetate [extracellular space]

3. L-glutamate transport via diffusion (extracellular to periplasm)
   L-Glutamate [extracellular space] ⇌ L-Glutamate [periplasm]

4. Glycerol transport via diffusion (extracellular to periplasm)
   Glycerol [extracellular space] ⇌ Glycerol [periplasm]
   Genes: ZMO1_ZMO1859 or ZMO1_ZMO0847 or ZMO1_ZMOp33x009 or ZMO1_ZMO0064

5. Glycerol-3-phosphate transport via diffusion (extracellular to periplasm)
   Glycerol 3-phosphate [extracellular space] ⇌ Glycerol 3-phosphate [periplasm]

6. Proton transport via diffusion (extracellular to periplasm)
   H+ [extracellular space] ⇌ H+ [periplasm]

7. H2O transport via diffusion (extracellular to periplasm)
   H2O [extracellular space] ⇌ H2O [periplasm]

8. D-glucosamine transport via diffusion (extracellular to periplasm)
   D-Glucosamine [extracellular space] ⇌ D-Glucosamine [periplasm]
   Genes: ZMO1_ZMO1588 or ZMO1_ZMOp39x013 or ZMO1_ZMO1355 or ZMO1_ZMO0111 or ZMO1_ZMO0425 or ZMO1_ZMO0910

9. Indole transport via diffusion (extracellular to periplasm)
   Indole [extracellular space] ⇌ Indole [periplasm]

10. L-histidine transport via diffusion (extracellular to periplasm)
   L-Histidine [extracellular space] ⇌ L-Histidine [periplasm]

11. Hexanoate transport via diffusion (extracellular to periplasm)
   Hexanoate (n-C6:0) [extracellular space] ⇌ Hexanoate (n-C6:0) [periplasm]

12. Hypoxanthine transport via diffusion (extracellular to periplasm)
   Hypoxanthine [extracellular space] ⇌ Hypoxanthine [periplasm]

13. L-idonate transport via diffusion (extracellular to periplasm)
   L-Idonate [extracellular space] ⇌ L-Idonate [periplasm]

14. L-isoleucine transport via diffusion (extracellular to periplasm)
   L-Isoleucine [extracellular space] ⇌ L-Isoleucine [periplasm]

15. Potassium transport via diffusion (extracellular to periplasm)
   Potassium [extracellular space] ⇌ Potassium [periplasm]

16. Oxygen transport via diffusion (extracellular to periplasm)
   O2 [extracellular space] ⇌ O2 [periplasm]

17. D-lactate transport via diffusion (extracellular to periplasm)
   D-Lactate [extracellular space] ⇌ D-Lactate [periplasm]

18. L-aspartate transport via diffusion (extracellular to periplasm)
   L-Aspartate [extracellular space] ⇌ L-Aspartate [periplasm]

19. L-phenylalanine transport via diffusion (extracellular to periplasm)
   L-Phenylalanine [extracellular space] ⇌ L-Phenylalanine [periplasm]

20. Phosphate transport via diffusion (extracellular to periplasm)
   Phosphate [extracellular space] ⇌ Phosphate [periplasm]

21. L-leucine transport via diffusion (extracellular to periplasm)
   L-Leucine [extracellular space] ⇌ L-Leucine [periplasm]

22. L-lysine transport via diffusion (extracellular to periplasm)
   L-Lysine [extracellular space] ⇌ L-Lysine [periplasm]

23. L-Lyxose transport via diffusion (extracellular to periplasm)
   L-Lyxose [extracellular space] ⇌ L-Lyxose [periplasm]

24. Mannose 6-phosphate transport via diffusion (extracellular to periplasm)
   D-Mannose 6-phosphate [extracellular space] ⇌ D-Mannose 6-phosphate [periplasm]

25. D-fructose transport via diffusion (extracellular to periplasm)
   D-Fructose [extracellular space] ⇌ D-Fructose [periplasm]

26. Iron (II) transport via diffusion (extracellular to periplasm)
   Fe2+ [extracellular space] ⇌ Fe2+ [periplasm]

27. 23cAMP transport via diffusion (extracellular to periplasm)
   2',3'-Cyclic AMP [extracellular space] ⇌ 2',3'-Cyclic AMP [periplasm]

28. 23cUMP transport via diffusion (extracellular to periplasm)
   2',3'-Cyclic UMP [extracellular space] ⇌ 2',3'-Cyclic UMP [periplasm]

29. 23cGMP transport via diffusion (extracellular to periplasm)
   2',3'-Cyclic GMP [extracellular space] ⇌ 2',3'-Cyclic GMP [periplasm]

30. 3AMP transport via diffusion (extracellular to periplasm)
   3 AMP [extracellular space] ⇌ 3 AMP [periplasm]

31. L-tryptophan transport via diffusion (extracellular to periplasm)
   L-Tryptophan [extracellular space] ⇌ L-Tryptophan [periplasm]

32. Pantothenate transport via diffusion (extracellular to periplasm)
   (R)-Pantothenate [extracellular space] ⇌ (R)-Pantothenate [periplasm]

33. Thiosulfate transport via diffusion (extracellular to periplasm)
   Thiosulfate [extracellular space] ⇌ Thiosulfate [periplasm]

34. L-tyrosine transport via diffusion (extracellular to periplasm)
   L-Tyrosine [extracellular space] ⇌ L-Tyrosine [periplasm]

35. Uracil transport via diffusion (extracellular to periplasm)
   Uracil [extracellular space] ⇌ Uracil [periplasm]

36. Lipoate transport via diffusion (extracellular to periplasm)
   Lipoate [extracellular space] ⇌ Lipoate [periplasm]
   Genes: ZMO1_ZMO1895

37. L-valine transport via diffusion (extracellular to periplasm)
   L-Valine [extracellular space] ⇌ L-Valine [periplasm]

38. D-xylose transport via diffusion (extracellular to periplasm)
   D-Xylose [extracellular space] ⇌ D-Xylose [periplasm]

39. Pyruvate transport via diffusion (extracellular to periplasm)
   Pyruvate [extracellular space] → Pyruvate [periplasm] Closed in the default model.

40. L-serine transport via diffusion (extracellular to periplasm)
   L-Serine [extracellular space] ⇌ L-Serine [periplasm]

41. Methanesulfonate transport via diffusion (extracellular to periplasm)
   Methanesulfonate [extracellular space] ⇌ Methanesulfonate [periplasm]

42. 3GMP transport via diffusion (extracellular to periplasm)
   Guanosine 3 phosphate [extracellular space] ⇌ Guanosine 3 phosphate [periplasm]

43. Sulfate transport via diffusion (extracellular to periplasm)
   Sulfate [extracellular space] ⇌ Sulfate [periplasm]

44. Ethanolamine transport via diffusion (extracellular)
   Ethanolamine [extracellular space] ⇌ Ethanolamine [periplasm]

45. Glycerol-2-phosphate transport via diffusion (extracellular to periplasm)
   Glycerol 2-phosphate [extracellular space] ⇌ Glycerol 2-phosphate [periplasm]

46. Phospho-L-serine transport via diffusion (extracellular to periplasm)
   O-Phospho-L-serine [extracellular space] ⇌ O-Phospho-L-serine [periplasm]

47. Phospho-L-threonine transport via diffusion (extracellular to periplasm)
   L-Threonine O-3-phosphate [extracellular space] ⇌ L-Threonine O-3-phosphate [periplasm]

48. Phopho-L-tyrosine transport via diffusion (extracellular to periplasm)
   Phosphotyrosine [extracellular space] ⇌ Phosphotyrosine [periplasm]

49. L-threonine transport via diffusion (extracellular to periplasm)
   L-Threonine [extracellular space] ⇌ L-Threonine [periplasm]

50. Thymidine transport via diffusion (extracellular to periplasm)
   Thymidine [extracellular space] ⇌ Thymidine [periplasm]

51. L-methionine transport via diffusion (extracellular to periplasm)
   L-Methionine [extracellular space] ⇌ L-Methionine [periplasm]

52. Glucose 6-phosphate transport via diffusion (extracellular to periplasm)
   D-Glucose 6-phosphate [extracellular space] ⇌ D-Glucose 6-phosphate [periplasm]

53. Molybdate transport via diffusion (extracellular to periplasm)
   Molybdate [extracellular space] ⇌ Molybdate [periplasm]

54. Nickel transport via diffusion (extracellular to periplasm)
   Nickel [extracellular space] ⇌ Nickel [periplasm]

55. Nicotinic acid transport via diffusion (extracellular to periplasm)
   Nicotinate [extracellular space] ⇌ Nicotinate [periplasm]

56. Ammonia transport via diffusion (extracellular to periplasm)
   Ammonium [extracellular space] ⇌ Ammonium [periplasm]

57. AMP transport via diffusion (extracellular to periplasm)
   AMP [extracellular space] ⇌ AMP [periplasm]

58. L-arabinose transport via diffusion (extracellular to periplasm)
   L-Arabinose [extracellular space] ⇌ L-Arabinose [periplasm]

59. Iron (III) transport via diffusion (extracellular to periplasm)
   Iron (Fe3+) [extracellular space] ⇌ Iron (Fe3+) [periplasm]

60. Magnesium (Mg+2) transport via diffusion (extracellular to periplasm)
   Magnesium [extracellular space] ⇌ Magnesium [periplasm]

61. Zinc (Zn+2) transport via diffusion (extracellular to periplasm)
   Zinc [extracellular space] ⇌ Zinc [periplasm]

62. CO2 transport via diffusion (extracellular to periplasm)
   CO2 [extracellular space] ⇌ CO2 [periplasm]

63. Cobalt (Co+2) transport via diffusion (extracellular to periplasm)
   Co2+ [extracellular space] ⇌ Co2+ [periplasm]

64. L-cysteine transport via diffusion (extracellular to periplasm)
   L-Cysteine [extracellular space] ⇌ L-Cysteine [periplasm]

65. Dihydroxyacetone transport via diffusion (extracellular to periplasm)
   Dihydroxyacetone [extracellular space] ⇌ Dihydroxyacetone [periplasm]

66. Ethanol transport via diffusion (extracellular to periplasm)
   Ethanol [extracellular space] ⇌ Ethanol [periplasm]

67. H2s transport via diffusion (extracellular to periplasm)
   Hydrogen sulfide [extracellular space] ⇌ Hydrogen sulfide [periplasm]

68. Copper (Cu+2) transport via diffusion (extracellular to periplasm)
   Copper [extracellular space] ⇌ Copper [periplasm]

69. Chloride (Cl-1) transport via diffusion (extracellular to periplasm)
   Chloride [extracellular space] ⇌ Chloride [periplasm]

70. GMP transport via diffusion (extracellular to periplasm)
   GMP [extracellular space] ⇌ GMP [periplasm]

71. IMP transport via diffusion (extracellular to periplasm)
   IMP [extracellular space] ⇌ IMP [periplasm]

72. D-glucose 1-phosphate transport via diffusion
   D-Glucose 1-phosphate [extracellular space] ⇌ D-Glucose 1-phosphate [periplasm]

73. Manganese (Mn+2) transport via diffusion (extracellular to periplasm)
   Manganese [extracellular space] ⇌ Manganese [periplasm]

74. DTMP transport via diffusion (extracellular to periplasm)
   DTMP [extracellular space] ⇌ DTMP [periplasm]

75. Ribose transport via diffusion (extracellular to periplasm)
   D-Ribose [extracellular space] ⇌ D-Ribose [periplasm]

76. Thiamine transport via diffusion (extracellular to periplasm)
   Thiamin [extracellular space] ⇌ Thiamin [periplasm]

77. Guanosine transport via diffusion (extracellular to periplasm)
   Guanosine [extracellular space] → Guanosine [periplasm] Closed in the default model.

78. Formate transport via diffusion (extracellular to periplasm)
   Formate [extracellular space] ⇌ Formate [periplasm]

79. L-asparagine transport via diffusion (extracellular to periplasm)
   L-Asparagine [extracellular space] ⇌ L-Asparagine [periplasm]

80. Calcium (Ca+2) transport via diffusion (extracellular to periplasm), EC 3.6.3.8
   Calcium [extracellular space] ⇌ Calcium [periplasm]

81. D-glucosamine 6-phosphate transport via diffusion (extracellular to periplasm)
   D-Glucosamine 6-phosphate [extracellular space] ⇌ D-Glucosamine 6-phosphate [periplasm]

82. L-Cysteinylglycine transport via diffusion (extracellular to periplasm)
   Cys Gly [extracellular space] ⇌ Cys Gly [periplasm]

83. Glutathione transport via diffusion (extracellular to periplasm)
   Reduced glutathione [extracellular space] ⇌ Reduced glutathione [periplasm]

84. 5-Dehydro-D-gluconate transport via diffusion (extracellular to periplasm)
   5-Dehydro-D-gluconate [extracellular space] ⇌ 5-Dehydro-D-gluconate [periplasm]

85. 5-Methylthio-D-ribose transport via proton diffusion (extracellular to periplasm)
   5-Methylthio-D-ribose [extracellular space] ⇌ 5-Methylthio-D-ribose [periplasm]

86. Thymine transport via diffusion (extracellular to periplasm)
   Thymine [extracellular space] ⇌ Thymine [periplasm]

87. Methanol transport via diffusion (extracellular to periplasm)
   Methanol [extracellular space] ⇌ Methanol [periplasm]

88. L-alanyl-L-glutamate transport via diffusion (extracellular to periplasm)
   L-alanine-L-glutamate [extracellular space] ⇌ L-alanine-L-glutamate [periplasm]

89. Biotin transport via diffusion (extracellular to periplasm)
   Biotin [extracellular space] ⇌ Biotin [periplasm]

90. Quinate transport via diffusion (extracellular to periplasm)
   Quinate [extracellular space] ⇌ Quinate [periplasm]
   Genes: ZMO1_ZMO1859 or ZMO1_ZMO0064 or ZMO1_ZMO0064 or ZMO1_ZMO0847

91. Shikimate transport via diffusion (extracellular to periplasm)
   Shikimate [extracellular space] ⇌ Shikimate [periplasm]

Subsystem: Transport, Outer Membrane Porin